Organism: Escherichia coli
Category: Metabolic

Summary:
The biosynthesis of cardiolipin (CL) in bacteria begins in the cytoplasm. Dihydroxyacetone phosphate is reduced by glycerol-3-phosphate dehydrogenase to form glycerol 3-phosphate, using NADH as a cofactor. Glycerol 3-phosphate then reacts with an acyl-CoA via glycerol-3-phosphate acyltransferase, producing 1-acyl-sn-glycerol-3-phosphate (lysophosphatidic acid, LysoPA). The resulting LysoPA undergoes acylation by 1-acylglycerol-3-phosphate O-acyltransferase, forming phosphatidic acid (PA). PA reacts with cytidine triphosphate (CTP) in a reaction catalyzed by phosphatidate cytidylyltransferase, yielding CDP-diacylglycerol (CDP-DG). CDP-DG is converted to phosphatidylglycerophosphate (PGP) by CDP-diacylglycerol–glycerol-3-phosphate 3-phosphatidyltransferase, and PGP is then dephosphorylated by phosphatidylglycerophosphatase to produce phosphatidylglycerol (PG). CL is formed when PG reacts with another CDP-DG molecule under the action of cardiolipin synthase, producing CL and releasing cytidine monophosphate. Bacterial cardiolipin remodeling begins with the removal of an acyl chain from CL by a cardiolipin-specific phospholipase, producing 1-monolysocardiolipin (MLCL). The acyl chain is then reintroduced by a lysophosphatidylcholine acyltransferase (or similar bacterial acyltransferase), transferring an acyl group from a phospholipid donor (e.g., phosphatidylcholine) to MLCL, regenerating mature cardiolipin.

Genes in the diagram:
gpsA, plsB, plsC, R8G00_29405, pssA, pgpB, pgpA, ybhO, cls, BCB93_002831, HJ982_004663

Metabolites:
Capric acid; CDP-DG(10:0/18:1(9Z)); CDP-DG(22:1(11Z)/22:1(11Z)); CL(10:0/18:1(9Z)/22:1(11Z)/22:1(11Z)); Coenzyme A; Cytidine monophosphate; Cytidine triphosphate; Dihydroxyacetone phosphate; Glycerol 3-phosphate; Hydrogen Ion; LysoPA(10:0/0:0); LysoPC(18:0/0:0); MLCL(0:0/10:0/18:1(9Z)/22:1(11Z)); NAD; NADH; Oleoyl-CoA; PA(10:0/18:1(9Z)); PC(18:0/18:1(9Z)); PG(10:0/18:1(9Z)); PGP(10:0/10:0); Phosphate; Pyrophosphate; Water

Pathway: Cardiolipin Biosynthesis via MLCL(0:0/10:0/18:1(9Z)/22:1(11Z)) (PW762218)